EromaleaeSJ2008 (maureencarey/paradigm), a genome-scale metabolic model of an organism or community that the file does not name: subsystems with one or two reactions
The model file names no subsystems; reactions are grouped by the subsystem or pathway that their identifiers have in BiGG, VMH, KEGG or MetaCyc, so a group may be only a fragment of its pathway.

Lipopolysaccharide Biosynthesis / Recycling
- ATP + D-Glycero-D-manno-heptose 1-phosphate + H+ → ADP-D-glycero-D-manno-heptose + Diphosphate in the cytosol. D-glycero-D-manno-hepose 1-phosphate adenyltransferase (EC 2.7.7.70), encoded by EROM_110740-t26_1-p1.
- ATP + D-Glycero-D-manno-heptose 7-phosphate → ADP + D-Glycero-D-manno-heptose 1,7-bisphosphate + H+ in the cytosol. D-glycero-D-manno-heptose 7-phosphate kinase, encoded by EROM_110740-t26_1-p1.

Biomass and maintenance functions
- ATP + H2O → ADP + H+ + Phosphate in the cytosol. Nucleoside-triphosphatase (ATP) (EC 3.6.4.11, 3.6.3.27, 3.6.4.2, 3.6.3.15, 3.6.4.4, 3.6.3.12, 3.6.3.20, 3.6.4.9, 3.6.3.25, 3.6.3.28, 3.6.3.22, 3.6.3.5, 3.6.3.37, 3.6.3.50, 3.6.3.51, 3.6.3.6, 3.6.3.7, 3.6.4.12, 3.6.3.46, 3.6.4.3, 3.6.4.6, 3.6.3.1, 3.6.3.9, 3.6.3.19, 3.6.3.39, 3.6.3.54, 3.6.4.10, 3.6.1.3, 3.6.4.8, 3.6.3.38, 3.6.3.26, 3.6.3.3, 3.6.3.2, 3.6.3.23, 3.6.3.21, 3.6.3.29, 3.6.3.42, 3.6.3.17, 3.6.3.40, 3.6.3.32, 3.6.3.43, 3.6.3.47, 3.6.3.30, 3.6.3.31, 3.6.3.44, 3.6.3.4, 3.6.1.8, 3.6.3.48, 3.6.3.53, 3.6.4.1, 3.6.3.8, 3.6.4.5, 3.6.3.18, 3.6.3.24, 3.6.1.5, 3.6.3.36, 3.6.3.14, 3.6.3.34, 3.6.3.41, 3.6.3.35, 3.6.4.7, 3.6.3.33, 3.6.3.52, 3.6.4.13, 3.6.3.10, 3.6.3.11, 3.6.3.16, 3.6.1.15, 3.6.3.49), encoded by EROM_011050-t26_1-p1 or EROM_020010-t26_1-p1 or EROM_030410-t26_1-p1 or EROM_071200-t26_1-p1 or EROM_110400-t26_1-p1.
- ATP + H2O → ADP + H+ + Phosphate in the cytosol. ATP maintenance requirement (EC 3.6.4.11, 3.6.3.27, 3.6.4.2, 3.6.3.15, 3.6.4.4, 3.6.3.12, 3.6.3.20, 3.6.4.9, 3.6.3.25, 3.6.3.28, 3.6.3.22, 3.6.3.5, 3.6.3.37, 3.6.3.50, 3.6.3.51, 3.6.3.6, 3.6.3.7, 3.6.4.12, 3.6.3.46, 3.6.4.3, 3.6.4.6, 3.6.3.1, 3.6.3.9, 3.6.3.19, 3.6.3.39, 3.6.3.54, 3.6.4.10, 3.6.1.3, 3.6.4.8, 3.6.3.38, 3.6.3.26, 3.6.3.3, 3.6.3.2, 3.6.3.23, 3.6.3.21, 3.6.3.29, 3.6.3.42, 3.6.3.17, 3.6.3.40, 3.6.3.32, 3.6.3.43, 3.6.3.47, 3.6.3.30, 3.6.3.31, 3.6.3.44, 3.6.3.4, 3.6.1.8, 3.6.3.48, 3.6.3.53, 3.6.4.1, 3.6.3.8, 3.6.4.5, 3.6.3.18, 3.6.3.24, 3.6.1.5, 3.6.3.36, 3.6.3.14, 3.6.3.34, 3.6.3.41, 3.6.3.35, 3.6.4.7, 3.6.3.33, 3.6.3.52, 3.6.4.13, 3.6.3.10, 3.6.3.11, 3.6.3.16, 3.6.1.15, 3.6.3.49), no gene assigned.

Aminosugars metabolism
- Acetyl-CoA + D-Glucosamine 6-phosphate → N-Acetyl-D-glucosamine 6-phosphate + CoA + H+ in the cytosol. N acetylglucosamine 6 phosphate synthase (EC 2.3.1.4), encoded by EROM_071680-t26_1-p1.
- N-Acetyl-D-glucosamine 6-phosphate → N-Acetyl-D-glucosamine 1-phosphate in the cytosol. Phosphoacetylglucosamine mutase (EC 5.4.2.3), encoded by EROM_010440-t26_1-p1.

Glutamate metabolism
- N-Acetyl-D-glucosamine 1-phosphate + H+ + UTP → Diphosphate + UDP-N-acetyl-D-galactosamine in the cytosol. UDP N acetylglucosamine diphosphorylase (EC 2.7.7.23), encoded by EROM_111670-t26_1-p1.
- UDP-N-acetyl-D-galactosamine → Chitin monomer + H+ + UDP in the cytosol. Chitin synthase, encoded by EROM_011230-t26_1-p1.

Sterol Biosynthesis
- CoA + R Mevalonate + 2 NADP+ → 2 H+ + Hydroxymethylglutaryl CoA + 2 NADPH in the cytosol. Hydroxymethylglutaryl CoA reductase (EC 1.1.1.34), encoded by EROM_101620-t26_1-p1.
- R 5 Diphosphomevalonate + ATP → ADP + CO2 + Isopentenyl diphosphate + Phosphate in the cytosol. Diphosphomevalonate decarboxylase (EC 4.1.1.33), encoded by EROM_060420-t26_1-p1.

Teichoic acid biosynthesis
- CTP + Glycerol 3-phosphate + H+ → CDPglycerol + Diphosphate in the cytosol. Glycerol-3-phosphate cytidylyltransferase (EC 2.7.7.39), encoded by EROM_101490-t26_1-p1 or EROM_110740-t26_1-p1.
- All trans Hexaprenyl diphosphate + Isopentenyl diphosphate → All-trans-Heptaprenyl diphosphate + Diphosphate in the cytosol. Trans-hexaprenyltranstransferase (EC 2.5.1.-), encoded by EROM_111700-t26_1-p1.

Gluconeogenesis
- H+ + Lipoamide + Pyruvate → S-Acetyldihydrolipoamide + CO2 in the cytosol. Pyruvate dehydrogenase (lipoamide) (EC 1.2.4.1), encoded by EROM_041150-t26_1-p1.

ATP-driven transport
- L-Arginine [extracellular space] + ATP [cytosol] + H2O [cytosol] → ADP [cytosol] + L-Arginine [cytosol] + H+ [cytosol] + Phosphate [cytosol]. L-arginine transport via ABC system (EC 3.6.3.21), encoded by EROM_030280-t26_1-p1.
- ATP [cytosol] + H2O [cytosol] + L-Lysine [extracellular space] → ADP [cytosol] + H+ [cytosol] + L-Lysine [cytosol] + Phosphate [cytosol]. L-lysine transport via ABC system (EC 3.6.3.21), no gene assigned.

N-Glycan biosynthesis
- Farnesyl diphosphate + Isopentenyl diphosphate → Diphosphate + Trans,trans,cis-Geranylgeranyl diphosphate in the cytosol. Trans,trans,cis-geranylgeranyl diphosphate synthase (EC 2.5.1.-), encoded by EROM_091910-t26_1-p1.
- Dolichol phosphate C15H27O4P + GDP-D-mannose → Dolichyl phosphate D mannose + GDP in the cytosol. Dolichyl-phosphate beta-D-mannosyltransferase, encoded by EROM_041040-t26_1-p1.

Benzoate degradation
- CoA + 3-Oxoadipyl-CoA → Acetyl-CoA + Succinyl-CoA in the cytosol. 3-oxoadipyl-CoA thiolase (EC 2.3.1.174, 2.3.1.16), encoded by EROM_060890-t26_1-p1.

Pyruvate metabolism
- Acetate + ATP + CoA → Acetyl-CoA + AMP + Diphosphate in the cytosol. Acetyl-CoA synthetase (EC 6.2.1.1), encoded by EROM_050280-t26_1-p1.
- 2 Ferricytochrome c + L-Lactate → 2 Ferrocytochrome c C42H53FeN8O6S2 + Pyruvate in the cytosol. L LACD, no gene assigned.

Alanine and Aspartate Metabolism
- L-Aspartate + ATP + L-Glutamine + H2O → AMP + L-Asparagine + L-Glutamate + H+ + Diphosphate in the cytosol. Asparagine synthase (glutamine-hydrolysing) (EC 6.3.5.4), encoded by EROM_040780-t26_1-p1.

Glutathione metabolism
- 2 Reduced glutathione + Hydrogen peroxide → Oxidized glutathione + 2 H2O in the cytosol. Glutathione peridoxase (EC 1.11.1.9), encoded by (EROM_020350-t26_1-p1 and EROM_020350-t26_1-p1) or EROM_020350-t26_1-p1.
- Reduced glutathione + H2O → Cys Gly + L-Glutamate in the cytosol. Glutathione hydralase (periplasmic) (EC 3.4.19.13), no gene assigned.

ROS Detoxification
- 2 H+ + 2 Superoxide anion → Hydrogen peroxide + O2 in the cytosol. Superoxide dismutase (EC 1.15.1.1), encoded by EROM_110960-t26_1-p1.

Cofactor and Prosthetic Group Metabolism
- Hydrogen peroxide + Reduced thioredoxin → 2 H2O + Oxidized thioredoxin in the cytosol. Hydrogen peroxide reductase (thioredoxin) (EC 1.11.1.16), encoded by EROM_020350-t26_1-p1 or EROM_031070-t26_1-p1.

Pentose and glucuronate interconversions
- L-Arabinose + H+ + NADPH → L Arabinitol + NADP+ in the cytosol. Arabinose reductase (EC 1.1.1.2, 1.1.1.21), encoded by EROM_010770-t26_1-p1.

Riboflavin metabolism
- 2 5 diamino 6 ribitylamino 4 3H pyrimidinone 5 phosphate + H2O + H+ → 5-Amino-6-(5'-phosphoribitylamino)uracil + Ammonium in the cytosol. 2 5 diamino 6 ribitylamino 4 3H  pyrimidinone 5  phosphate deaminase, encoded by EROM_050690-t26_1-p1.

Fatty acid biosynthesis
- ATP + CoA + Octadecadienoate n C182 → AMP + Octadecynoyl CoA n C182CoA + Diphosphate in the cytosol. Fatty acid  CoA ligase  octadecynoate, encoded by EROM_100770-t26_1-p1 or EROM_100790-t26_1-p1.

Cholesterol metabolism
- Farnesyl diphosphate + Isopentenyl diphosphate → Geranylgeranyl diphosphate + Diphosphate in the cytosol. Farnesyltranstransferase (EC 2.5.1.29), encoded by EROM_091910-t26_1-p1 or EROM_111700-t26_1-p1.
- CoA + H+ + Hydroxymethylglutaryl CoA → Acetoacetyl-CoA + Acetyl-CoA + H2O in the cytosol. Hydroxymethylglutaryl CoA synthase (EC 2.3.3.10), encoded by EROM_100380-t26_1-p1.

Xylose Metabolism
- H+ + NADPH + D-Xylose → NADP+ + Xylitol in the cytosol. Xylose reductase (EC 1.1.1.21, 1.1.1.307), encoded by EROM_010770-t26_1-p1.

Pyrimidine metabolism
- H2O + UTP → H+ + Phosphate + UDP in the cytosol. Nucleoside-triphosphatase (UTP) (EC 3.6.1.39, 3.6.1.5, 3.6.1.15), encoded by EROM_071200-t26_1-p1.
- DTDP + H2O → DTMP + H+ + Phosphate in the cytosol. DTDP phosphohydrolase (EC 3.6.1.5), encoded by EROM_071200-t26_1-p1.

NAD Metabolism
- Phosphate + N Ribosylnicotinamide C11H15N2O5 → H+ + Nicotinamide + Alpha-D-Ribose 1-phosphate in the cytosol. Purine nucleoside phosphorylase (EC 2.4.2.1), encoded by EROM_011100-t26_1-p1.
- H+ + Nicotinate + Alpha-D-Ribose 1-phosphate → Nicotinate D-ribonucleoside + Phosphate in the cytosol. Nucleotide phosphatase (EC 2.4.2.1), encoded by EROM_011100-t26_1-p1.

Pyrimidine Biosynthesis
- (S)-Dihydroorotate + NAD+ → NADH + Orotate in the cytosol. Dihydoorotic acid dehydrogenase (EC 1.3.1.14), encoded by EROM_071110-t26_1-p1.

Amino sugar and nucleotide sugar metabolism
- Beta-D-Fructose 6-phosphate + L-Glutamine → D-Glucosamine 6-phosphate + L-Glutamate in the cytosol. L-glutamine:D-fructose-6-phosphate isomerase (deaminating) (EC 2.6.1.16), encoded by EROM_071220-t26_1-p1.

Nucleotides and nucleic acids
- H+ + Nebularine + Phosphate → Purine + Alpha-D-Ribose 1-phosphate in the cytosol. Purine nucleoside phosphorylase  nebularine (EC 2.4.2.1), encoded by EROM_011100-t26_1-p1.

Phosphate and sulfur
- 3 H2O + Hydrogen sulfide + 3 NADP+ → 4 H+ + 3 NADPH + Sulfite in the cytosol. Sulfite reductase  NADPH2 (EC 1.8.1.2), encoded by EROM_050200-t26_1-p1.

Threonine and Lysine Metabolism
- L-Allo-threonine + NADP+ → L-2-Amino-3-oxobutanoate + H+ + NADPH in the cytosol. L-allo-threonine dehydrogenase (EC 1.1.1.381), encoded by EROM_081160-t26_1-p1.

Methionine Metabolism
- S-Adenosyl-L-methionine + 2 3 Carboxy 3 aminopropyl L histidine → S-Adenosyl-L-homocysteine + 2 3 Carboxy 3 methylammonio propyl L histidine + H+ in the cytosol. Diphthine synthase (EC 2.1.1.98), encoded by EROM_111320-t26_1-p1.

Other Amino Acid Metabolism
- Glycylpeptide + Tetradecanoyl-CoA (n-C14:0CoA) → CoA + N Tetradecanoylglycylpeptide in the cytosol. Glycylpeptide N tetradecanoyltransferase (EC 2.3.1.97), encoded by EROM_031220-t26_1-p1.

Purine metabolism
- ATP + IDP → ADP + ITP in the cytosol. Nucleoside diphosphate kinase  ATPIDP (EC 2.7.4.6), encoded by EROM_061520-t26_1-p1.

Phospholipid Metabolism
- H2O + 0.005 Phosphatidylcholine yeast specific → 0.02 Decanoate (n-C10:0) + 0.06 Dodecanoate (n-C12:0) + 0.5 Sn-Glycero-3-phosphocholine + H+ + 0.27 Hexadecanoate (n-C16:0) + 0.17 Hexadecenoate (n-C16:1) + 0.05 Octadecanoate (n-C18:0) + 0.24 Octadecenoate (n-C18:1) + 0.09 Octadecadienoate n C182 + 0.1 Tetradecanoate (n-C14:0) in the cytosol. Phospholipase B  phosphatidylcholine   yeast specific, encoded by EROM_050030-t26_1-p1.
- H2O + 0.01 Phosphatidylcholine yeast specific → Choline + H+ + 0.01 Phosphatidate yeast specific in the cytosol. Phospholipase D  yeast specific, encoded by EROM_111060-t26_1-p1.

Sphingolipid metabolism
- H+ + Palmitoyl-CoA (n-C16:0CoA) + L-Serine → 3 Dehydrosphinganine + CO2 + CoA in the cytosol. Serine C palmitoyltransferase (EC 2.3.1.50), encoded by (EROM_020770-t26_1-p1 and EROM_050740-t26_1-p1) or EROM_050740-t26_1-p1.

Transport, Golgi Apparatus
- UDPgalactose [cytosol] → UDPgalactose [compartment g]. UDPgalactose transport  Golgi apparatus, encoded by EROM_040500-t26_1-p1.

Tetrahydrobiopterin
- 2-Amino-4-hydroxy-6-(erythro-1,2,3-trihydroxypropyl)dihydropteridine triphosphate → 6-Pyruvoyl-5,6,7,8-tetrahydropterin + Inorganic triphosphate in the cytosol. 6-pyruvoyltetrahydropterin synthase (EC 4.2.3.12), encoded by EROM_061610-t26_1-p1.

Quinone Biosynthesis
- 4-Hydroxybenzoate + All-trans-Octaprenyl diphosphate (5 repeating units) → 3 Hexaprenyl 4 hydroxybenzoate + Diphosphate in the cytosol. HBZOPT6, encoded by EROM_081310-t26_1-p1.

Glycine, serine and threonine metabolism
- 2-Oxobutanoate + CoA + NAD+ → CO2 + NADH + Propanoyl-CoA in the cytosol. 2-Oxobutanoate dehydrogenase, cytosolic, encoded by EROM_091460-t26_1-p1.

Nitrite metabolism
- Nitrate + Reduced thioredoxin → H2O + Nitrite + Oxidized thioredoxin in the cytosol. NTRARz, encoded by EROM_031070-t26_1-p1.

One carbon pool by folate
- Folate + H+ + NADPH → 7,8-Dihydrofolate + NADP+ in the cytosol. Folate reductase (EC 1.5.1.3), encoded by EROM_011270-t26_1-p1.
- 7,8-Dihydrofolate + H+ + NADH → NAD+ + 5,6,7,8-Tetrahydrofolate in the cytosol. Dihydrofolate reductase (NAD+) (EC 1.5.1.3), encoded by EROM_011270-t26_1-p1.

Arginine and proline metabolism
- H2O + L-Prolinylglycine → Glycine + L-Proline in the cytosol. Aminopeptidase (pro-gly), encoded by EROM_101670-t26_1-p1.

Anaplerotic Reactions
- H2O + Diphosphate → H+ + 2 Phosphate in the cytosol. Inorganic diphosphatase (EC 3.6.1.1), encoded by EROM_100220-t26_1-p1.

Fatty Acid Degradation
- ATP + CoA + Tetradecanoate (n-C14:0) → AMP + Diphosphate + Tetradecanoyl-CoA (n-C14:0CoA) in the cytosol. Fatty acid  CoA ligase  tetradecanoate, encoded by EROM_100770-t26_1-p1 or EROM_100790-t26_1-p1.

Valine, leucine, and isoleucine metabolism
- 3-Methyl-2-oxobutanoate + H+ + Lipoamide → S-(2-Methylpropanoyl)-dihydrolipoamide + CO2 in the cytosol. 3-Methyl-2-oxobutanoate:lipoamide oxidoreductase(decarboxylating and acceptor-2-methylpropanoylating) (EC 1.2.4.4), encoded by EROM_041150-t26_1-p1.

Lipid Metabolism
- (S)-3-Methyl-2-oxopentanoate + H+ + Lipoamide → S-(2-Methylbutanoyl)-dihydrolipoamide + CO2 in the cytosol. 3-Methyl-2-oxopentanoate:lipoamide oxidoreductase(decarboxylating and acceptor-2-methylpropanoylating) (EC 1.2.4.4), encoded by EROM_041150-t26_1-p1.

Translation
- 2 H+ + Alpha-D-Ribose 5-phosphate + Uracil → H2O + Pseudouridine 5 phosphate C9H11N2O9P in the cytosol. Pseudouridylate synthase, encoded by EROM_050690-t26_1-p1.

Central Metabolism
- FAD + Glycerol 3-phosphate → Dihydroxyacetone phosphate + FADH2 in the cytosol. Glycerol-3-phosphate dehydrogenase (FAD) (EC 1.1.99.5, 1.1.5.3), encoded by EROM_100750-t26_1-p1.

Aromatic Compound degradation
- 3-Oxopimeloyl-CoA + CoA → Acetyl-CoA + Glutaryl-CoA mitochondria + 5 H+ in the cytosol. Oxopimelylcoa:glutarylcoa acyltransferase (EC 2.3.1.16), encoded by EROM_060890-t26_1-p1.

Alternate Carbon, Butanediol Metabolism
- R Acetoin + CoA + NAD+ → Acetaldehyde + Acetyl-CoA + H+ + NADH in the cytosol. Acetoin dehydrogenase, encoded by (EROM_041150-t26_1-p1 and EROM_091460-t26_1-p1) or EROM_031240-t26_1-p1.

Redox Metabolism
- 2 H+ [cytosol] + Menaquinol 8 [cytosol] + 0.5 O2 [cytosol] → H2O [cytosol] + 2 H+ [extracellular space] + Menaquinone 8 [cytosol]. CYTBD2, no gene assigned.

Amino acids and related molecules
- Reduced glutathione + H2O → Cys Gly + L-Glutamate in the extracellular space. Gamma glutamyltransferase (EC 3.4.19.13), no gene assigned.

Starch and sucrose metabolism
- H2O + Trehalose → 2 D-Glucose in the extracellular space. Alpha,alpha-trehalase (EC 3.2.1.28), no gene assigned.

Glycolysis/Gluconeogensis/Butanoate metabolism
- H+ + Pyruvate + Thiamine diphosphate → 2-(alpha-Hydroxyethyl)thiamine diphosphate + CO2 in the cytosol. Acetolactate synthase (step 1), no gene assigned.

Selenoamino acid metabolism
- 6 Reduced ferredoxin + Selenite → 6 Oxidized ferredoxin + 3 H2O + 6 H+ + Selenide in the cytosol. Selenite:ferredoxin oxidoreductase, cytosol (EC 1.8.7.1), no gene assigned.

Pyruvate metabolism;Glyoxylate metabolism
- 2 Reduced ferredoxin → 2 Oxidized ferredoxin + Hydrogen + 2 H+ in the cytosol. (FeFe)-hydrogenase, cytoplasm (EC 1.12.7.2, 1.12.99.-), no gene assigned.